Amino sugar and nucleotide sugar metabolism in Lacticaseibacillus paracasei subsp. paracasei Lpp230
Subsystem of Lactobacillus paracasei subsp. paracasei Lpp230 (Tjmoutinho/Lactobacillus), a genome-scale metabolic model of Lacticaseibacillus paracasei subsp. paracasei Lpp230. It holds 14 reactions and 16 genes.
The model file names no subsystems; reactions are grouped by the subsystem or pathway that their identifiers have in BiGG, VMH, KEGG or MetaCyc, so a group may be only a fragment of its pathway.

- CDPparatose <-> CDPtyvelose in the cytosol. CDP-3,6-dideoxy-D-glucose 2-epimerase (EC 5.1.3.10), encoded by 1256219_._3_._peg_._2142.
- N-Acetyl-D-glucosamine 6-phosphate <-> N-Acetyl-D-glucosamine1-phosphate in the cytosol. N-Acetyl-D-glucosamine 1-phosphate 1,6-phosphomutase (EC 5.4.2.3), encoded by 1256219_._3_._peg_._40.
- UTP + N-Acetyl-D-glucosamine1-phosphate <-> PPi + UDP-N-acetylglucosamine in the cytosol. UTP:N-acetyl-alpha-D-glucosamine-1-phosphate uridylyltransferase (EC 2.7.7.23), encoded by (1256219_._3_._peg_._553 and 1256219_._3_._peg_._553) or 1256219_._3_._peg_._2168.
- H2O + UDP-N-acetylglucosamine -> UDP + N-Acetyl-D-mannosamine in the cytosol. UDP-N-acetyl-D-glucosamine 2-epimerase (EC 3.2.1.183, 5.1.3.14), encoded by 1256219_._3_._peg_._2142.
- ATP + N-Acetyl-D-mannosamine <-> ADP + H+ + N-Acetylmannosamine 6-phosphate in the cytosol. ATP:N-acyl-D-mannosamine 6-phosphotransferase (EC 2.7.1.60), encoded by 1256219_._3_._peg_._1618.
- UDP-N-acetylglucosamine <-> UDP-N-acetyl-D-galactosamine in the cytosol. UDP-N-acetyl-D-glucosamine 4-epimerase (EC 5.1.3.2, 5.1.3.7), encoded by 1256219_._3_._peg_._1773 or 1256219_._3_._peg_._2147.
- UDP-N-acetylglucosamine <-> UDP-N-acetyl-D-mannosamine in the cytosol. UDP-N-acetyl-D-glucosamine 2-epimerase (EC 5.1.3.14), encoded by 1256219_._3_._peg_._2142.
- UDP-N-acetylglucosamine + Phosphoenolpyruvate <-> Phosphate + UDP-N-acetylglucosamine enolpyruvate in the cytosol. Phosphoenolpyruvate:UDP-N-acetyl-D-glucosamine 1-carboxyvinyl-transferase (EC 2.5.1.7), encoded by 1256219_._3_._peg_._569.
- NADP + UDP-MurNAc <-> NADPH + H+ + UDP-N-acetylglucosamine enolpyruvate in the cytosol. UDP-N-acetylmuramate:NADP+ oxidoreductase (EC 1.1.1.158, 1.3.1.98), encoded by 1256219_._3_._peg_._1216.
- H2O + N-Acetyl-D-glucosamine 6-phosphate <-> Acetate + D-Glucosamine phosphate in the cytosol. N-Acetyl-D-glucosamine-6-phosphate amidohydrolase (EC 3.5.1.25), encoded by 1256219_._3_._peg_._22 or 1256219_._3_._peg_._54.
- H2O + D-Glucosamine phosphate -> NH3 + D-fructose-6-phosphate in the cytosol. D-glucosamine-6-phosphate aminohydrolase (ketol isomerizing) (EC 3.5.99.6), encoded by 1256219_._3_._peg_._2783.
- D-Glucosamine1-phosphate <-> D-Glucosamine phosphate in the cytosol. D-Glucosamine 1-phosphate 1,6-phosphomutase (EC 5.4.2.10), encoded by 1256219_._3_._peg_._1315 or 1256219_._3_._peg_._2480.
- Acetyl-CoA + D-Glucosamine1-phosphate -> CoA + H+ + N-Acetyl-D-glucosamine1-phosphate in the cytosol. Acetyl-CoA:D-glucosamine-1-phosphate N-acetyltransferase (EC 2.3.1.157), encoded by 1256219_._3_._peg_._553 and 1256219_._3_._peg_._553.
- ATP + D-Galacturonate <-> ADP + H+ + D-Galacturonate 1-phosphate in the cytosol. ATP:D-galacturonate 1-phosphotransferase (EC 2.7.1.44), encoded by 1256219_._3_._peg_._179 or 1256219_._3_._peg_._180.

Genes: 1256219_._3_._peg_._2142, 1256219_._3_._peg_._1773, 1256219_._3_._peg_._2147, 1256219_._3_._peg_._40, 1256219_._3_._peg_._22, 1256219_._3_._peg_._54, 1256219_._3_._peg_._1618, 1256219_._3_._peg_._2783, 1256219_._3_._peg_._1216, 1256219_._3_._peg_._569, 1256219_._3_._peg_._553, 1256219_._3_._peg_._179, 1256219_._3_._peg_._180, 1256219_._3_._peg_._1315, 1256219_._3_._peg_._2480, 1256219_._3_._peg_._2168